One subsystem of AGORA2 Bacteroides sp 14 A, a genome-scale metabolic model of Bacteroides sp 14 A, version 2.01: 12 reactions and 11 genes.

reaction | equation | compartment | EC | gene rule | PMID
3,4-Dihydroxy-2-butanone-4-phosphate synthase | D-ribulose 5-phosphate(2-) → 3,4-dihydroxy-2-butanone 4-phosphate + Formate + H+ | cytosol | 4.1.99.12 | K429_RS0101525 and K429_RS0101525 | -
riboflavin synthase | 4-(1-D-Ribitylamino)-5-aminouracil + 3,4-dihydroxy-2-butanone 4-phosphate → 6,7-Dimethyl-8-(1-D-ribityl)lumazine + 2 H2O + phosphate | cytosol | 2.5.1.9 | K429_RS0118125 | -
riboflavin synthase | 2 6,7-Dimethyl-8-(1-D-ribityl)lumazine → 4-(1-D-Ribitylamino)-5-aminouracil + Riboflavin | cytosol | 2.5.1.9 | K429_RS0127710 | -
Riboflavin Kinase | ATP + Riboflavin → ADP + FMN + H+ | cytosol | 2.7.1.26 | K429_RS0112925 and K429_RS0112925 | -
FMN Adenylyltransferase | ATP + FMN + H+ → FAD + Diphosphate | cytosol | 2.7.7.2 | K429_RS0112925 and K429_RS0112925 | -
Ferroxidase | 4 Fe2+ + 4 H+ + O2 → 4 Fe3+ + 2 H2O | cytosol | 1.16.3.1 | K429_RS0109460 | -
GTP cyclohydrolase II | GTP + 3 H2O → 2,5-Diamino-6-hydroxy-4-(5-phosphoribosylamino)-pyrimidine + Formate + 2 H+ + Diphosphate | cytosol | 3.5.4.25 | K429_RS0101525 | -
diaminohydroxyphosphoribosylaminopyrimidine deaminase | 2,5-Diamino-6-hydroxy-4-(5-phosphoribosylamino)-pyrimidine + H2O + H+ → 5-Amino-6-(5-phosphoribosylamino)uracil + Ammonium | cytosol | 3.5.4.26 | K429_RS0100770 and K429_RS0100770 | -
5-amino-6-(5-phosphoribosylamino)uracil reductase | 5-Amino-6-(5-phosphoribosylamino)uracil + H+ + NADPH → 5-Amino-6-(5-phosphoribitylamino)uracil + NADP+ | cytosol | 1.1.1.193 | K429_RS0100770 | -
pyrimidine phosphatase | 5-Amino-6-(5-phosphoribitylamino)uracil + H2O → 4-(1-D-Ribitylamino)-5-aminouracil + phosphate | cytosol | 3.1.3.- | - | -
GTP diphosphokinase | ATP + GTP → AMP + Guanosine 3-diphosphate 5-triphosphate + H+ | cytosol | 2.7.6.5 | K429_RS0125240 or K429_RS0116695 | -
5-Nucleotidase (dTMP) | H2O + NMN → phosphate + N-Ribosylnicotinamide | cytosol | 3.1.3.35, 3.1.3.5, 3.1.3.89 | K429_RS0101205 or K429_RS0123230 or K429_RS0101200 | -

Genes: K429_RS0100770, K429_RS0101525, K429_RS0109460, K429_RS0112925, K429_RS0125240, K429_RS0116695, K429_RS0101205, K429_RS0123230, K429_RS0101200, K429_RS0118125, K429_RS0127710

Subsystem: Vitamin B2 metabolism